One subsystem of AGORA2 Escherichia coli KTE209, a genome-scale metabolic model of Escherichia coli KTE209, version 2.01: 23 reactions and 22 genes.

1. Carbamoyl-Phosphate Synthase (Glutamine-Hydrolysing), EC 6.3.5.5
   2 ATP + L-glutamine + H2O + Bicarbonate → 2 ADP + Carbamoyl phosphate + L-glutamate + 2 H+ + phosphate  (cytosol)
   Genes: 1181755.3.2717_4.peg or 1181755.3.2718_1.peg

2. aspartate carbamoyltransferase, EC 2.1.3.2
   L-aspartate + Carbamoyl phosphate → N-Carbamoyl-L-aspartate + H+ + phosphate  (cytosol)
   Genes: 1181755.3.2546_5.peg

3. Dihydroorotase, EC 3.5.2.3
   (S)-dihydroorotate + H2O ⇌ N-Carbamoyl-L-aspartate + H+  (cytosol)
   Genes: 1181755.3.3730_6.peg

4. CTP Synthase (Glutamine), EC 6.3.4.2
   ATP + L-glutamine + H2O + UTP → ADP + CTP + L-glutamate + 2 H+ + phosphate  (cytosol)
   Genes: 1181755.3.767_19.peg

5. dihydoorotic acid dehydrogenase (quinone8), EC 1.3.5.2
   (S)-dihydroorotate + Ubiquinone-8 → Orotate + Ubiquinol-8  (cytosol)
   Genes: 1181755.3.3621_7.peg

6. Orotidine-5-phosphate pyrophosphate phosphoribosyltransferase, EC 2.4.2.10
   Orotate + 5-Phospho-alpha-D-ribose 1-diphosphate → Orotidine 5-phosphate + Diphosphate  (cytosol)
   Genes: 1181755.3.1796_13.peg

7. Orotidine-5-Phosphate Decarboxylase, EC 4.1.1.23
   H+ + Orotidine 5-phosphate → CO2 + UMP  (cytosol)
   Genes: 1181755.3.4039_14.peg

8. dihydroorotic acid (menaquinone-8), EC 1.3.5.2
   (S)-dihydroorotate + Menaquinone 8 → Menaquinol 8 + Orotate  (cytosol)
   Genes: 1181755.3.3621_7.peg

9. Uridine Kinase (ATP:Uridine), EC 2.7.1.213, 2.7.1.48
   ATP + Uridine → ADP + H+ + UMP  (cytosol)
   Genes: A15S_RS22970 or WP_001295424.1 or (WP_000808349.1 or A15S_RS19555)

10. cytidine kinase (dCTP:Cytidine), EC 2.7.1.48
   Cytidine + dCTP → CMP + dCDP + H+  (cytosol)
   Genes: A15S_RS22970 or (WP_000808349.1 or A15S_RS19555)

11. cytidine kinase (dUTP:Cytidine), EC 2.7.1.48
   Cytidine + dUTP → CMP + dUDP + H+  (cytosol)
   Genes: A15S_RS22970 or (WP_000808349.1 or A15S_RS19555)

12. cytidine kinase (dATP:Cytidine), EC 2.7.1.48
   Cytidine + dATP → CMP + dADP + H+  (cytosol)
   Genes: A15S_RS22970 or (A15S_RS19555 or WP_000808349.1)

13. cytidine kinase (dGTP:Cytidine), EC 2.7.1.48
   Cytidine + dGTP → CMP + dGDP + H+  (cytosol)
   Genes: A15S_RS22970 or (A15S_RS19555 or WP_000808349.1)

14. cytidine kinase (dTTP:Cytidine), EC 2.7.1.48
   Cytidine + dTTP → CMP + dTDP + H+  (cytosol)
   Genes: A15S_RS22970 or (A15S_RS19555 or WP_000808349.1)

15. uridine kinase (GTP:Uridine), EC 2.7.1.48
   GTP + Uridine → GDP + H+ + UMP  (cytosol)
   Genes: A15S_RS22970 or WP_001295424.1 or (A15S_RS19555 or WP_000808349.1)

16. uridine kinase (ITP:Uridine), EC 2.7.1.48
   ITP(3-) + Uridine → H+ + IDP(3-) + UMP  (cytosol)
   Genes: A15S_RS22970 or WP_001295424.1 or (WP_000808349.1 or A15S_RS19555)

17. uridine kinase (UTP:Uridine), EC 2.7.1.48
   Uridine + UTP → H+ + UDP + UMP  (cytosol)
   Genes: A15S_RS22970 or (WP_000808349.1 or A15S_RS19555)

18. uridine kinase (dCTP:Uridine), EC 2.7.1.48
   dCTP + Uridine → dCDP + H+ + UMP  (cytosol)
   Genes: A15S_RS22970 or (A15S_RS19555 or WP_000808349.1)

19. uridine kinase (dUTP:Uridine), EC 2.7.1.48
   dUTP + Uridine → dUDP + H+ + UMP  (cytosol)
   Genes: A15S_RS22970 or (A15S_RS19555 or WP_000808349.1)

20. uridine kinase (dATP:Uridine), EC 2.7.1.48
   dATP + Uridine → dADP + H+ + UMP  (cytosol)
   Genes: A15S_RS22970 or (WP_000808349.1 or A15S_RS19555)

21. uridine kinase (dGTP:Uridine), EC 2.7.1.48
   dGTP + Uridine → dGDP + H+ + UMP  (cytosol)
   Genes: A15S_RS22970 or (WP_000808349.1 or A15S_RS19555)

22. uridine kinase (dTTP:Uridine), EC 2.7.1.48
   dTTP + Uridine → dTDP + H+ + UMP  (cytosol)
   Genes: A15S_RS22970 or (A15S_RS19555 or WP_000808349.1)

23. yUMP synthetase, EC 4.2.1.70
   alpha-D-Ribose 5-phosphate + uracil ⇌ H2O + Pseudouridine 5-phosphate  (cytosol)
   Genes: (A15S_RS17240 and A15S_RS21790) or (A15S_RS04400 and A15S_RS05310 and (WP_000079112.1 or A15S_RS20365) and A15S_RS10335 and (A15S_RS05625 or WP_000846350.1) and A15S_RS22425)

Genes: 1181755.3.2546_5.peg, 1181755.3.2717_4.peg, 1181755.3.2718_1.peg, 1181755.3.767_19.peg, 1181755.3.3621_7.peg, 1181755.3.3730_6.peg, 1181755.3.4039_14.peg, 1181755.3.1796_13.peg, A15S_RS22970, WP_001295424.1, WP_000808349.1, A15S_RS19555, A15S_RS17240, A15S_RS21790, A15S_RS04400, A15S_RS05310, WP_000079112.1, A15S_RS20365, A15S_RS10335, A15S_RS05625, WP_000846350.1, A15S_RS22425

Subsystem: Pyrimidine synthesis